AGORA2 Helicobacter pylori Hp P 4d: Alanine and aspartate metabolism
Organism: Helicobacter pylori Hp P 4d
10 reactions and 10 genes.
Reactions are grouped by the subsystem they have in other AGORA2 strains.

1. L-alanine dehydrogenase, EC 1.4.1.1
   L-alanine + H2O + NAD+ -> H+ + NADH + Ammonium + Pyruvate  (cytoplasm)
   Genes: 992103.3.149.peg

2. Alanine Racemase, EC 5.1.1.1
   L-alanine <-> D-alanine  (cytoplasm)
   Genes: 992103.3.1494.peg

3. D-alanine--D-alanine ligase (EC 6.3.2.4)
   2 D-alanine + ATP -> ADP + D-Alanyl-D-alanine + H+ + phosphate  (cytoplasm)

4. D-Amino acid dehydrogenase, EC 1.4.99.1
   D-alanine + FAD + H2O -> FADH2 + Ammonium + Pyruvate  (cytoplasm)
   Genes: AYS66_RS07215

5. Argininosuccinate Lyase, EC 4.3.2.1
   N(omega)-(L-Arginino)succinate <-> L-arginine + Fumarate  (cytoplasm)
   Genes: 992103.3.1238_25.peg

6. L Aspartate ammonia ligase ADP forming, irreversible
   L-aspartate + ATP + Ammonium -> ADP + L-asparagine + H+ + phosphate  (cytoplasm)
   Genes: WP_001197165.1

7. L-Asparagine:hydroxylamine gamma-aspartyltransferase
   L-asparagine + H+ + Hydroxylamine <-> L-Aspartylhydroxamate + Ammonium  (cytoplasm)
   Genes: WP_000117399.1

8. L-Asparagine Amidohydrolase / Cyanoamino Acid Metabolism / Nitrogen Metabolism Ec:3.5.1.1 Ec:3.5.1.38
   L-asparagine + H2O -> L-aspartate + Ammonium  (cytoplasm)
   Genes: 992103.3.1129_15.peg

9. L-aspartase, EC 4.3.1.1
   L-aspartate -> Fumarate + Ammonium  (cytoplasm)
   Genes: WP_001217509.1 or AYS66_RS04205

10. Aspartate Transaminase, EC 2.6.1.1
   2-Oxoglutarate + L-aspartate <-> L-glutamate + Oxaloacetate  (cytoplasm)
   Genes: 992103.3.894.peg

Genes: 992103.3.149.peg, 992103.3.1494.peg, 992103.3.1238_25.peg, WP_001197165.1, WP_001217509.1, AYS66_RS04205, 992103.3.894.peg, AYS66_RS07215, WP_000117399.1, 992103.3.1129_15.peg